De Novo Triacylglycerol Biosynthesis TG(16:1(9Z)/22:5(7Z,10Z,13Z,16Z,19Z)/16:1(9Z)) (PW172625)

Organism: Rattus norvegicus
Category: Metabolic
Propagated by homology from PW022502

Description
A triglyceride (TG, triacylglycerol, TAG, or triacylglyceride) is an ester derived from glycerol and three fatty acids. Triglycerides are the main constituents of body fat in humans and other animals, as well as vegetable fat. They are also present in the blood to enable the bidirectional transference of adipose fat and blood glucose from the liver, and are a major component of human skin oils. (Wikipedia) De novo biosynthesis of triglycerides is also known as the phosphatidic acid pathway, and it is mainly associated with the liver and adipose tissue. All membrane-localized enzymes are coloured dark green in the image. First, dihydroxyacetone phosphate (or glycerone phosphate) from glycolysis is used by the cytosolic enzyme glycerol-3-phosphate dehydrogenase [NAD(+)] to synthesize sn-glycerol 3-phosphate. Second, the mitochondrial outer membrane enzyme glycerol-3-phosphate acyltransferase esterifies an acyl-group to the sn-1 position of sn-glycerol 3-phosphate to form 1-acyl-sn-glycerol 3-phosphate (lysophosphatidic acid or LPA). The next three steps are localized to the endoplasmic reticulum membrane. The enzyme 1-acyl-sn-glycerol-3-phosphate acyltransferase converts LPA into phosphatidic acid (1,2-diacyl-sn-glycerol 3-phosphate) by esterifying an acyl-group to the sn-2 position of the glycerol backbone. Next, magnesium-dependent phosphatidate phosphatase catalyzes the conversion of phosphatidic acid into diacylglycerol. Last, the enzyme diacylglycerol O-acyltransferase synthesizes triacylglycerol from diacylglycerol and a fatty acyl-CoA.

Reactions among these elements
1. Dihydroxyacetone phosphate + NADH => Glycerol 3-phosphate + NAD; catalyst: Glycerol-3-phosphate dehydrogenase [NAD(+)], cytoplasmic
2. Palmitoleyl-CoA + Glycerol 3-phosphate => Coenzyme A + LysoPA(16:1(9Z)/0:0); catalyst: Glycerol-3-phosphate acyltransferase (Gpat2), glycerol-3-phosphate acyltransferase
3. LysoPA(16:1(9Z)/0:0) + Clupanodonoyl-CoA => Coenzyme A + PA(16:1(9Z)/22:5(7Z,10Z,13Z,16Z,19Z)); catalyst: 1-Acyl-sn-glycerol-3-phosphate acyltransferase
4. PA(16:1(9Z)/22:5(7Z,10Z,13Z,16Z,19Z)) + Water => DG(16:1(9Z)/22:5(7Z,10Z,13Z,16Z,19Z)/0:0) + Phosphate; catalyst: Phosphatidate phosphatase
5. DG(16:1(9Z)/22:5(7Z,10Z,13Z,16Z,19Z)/0:0) + Palmitoleyl-CoA => TG(16:1(9Z)/22:5(7Z,10Z,13Z,16Z,19Z)/16:1(9Z)) + Coenzyme A; catalyst: Diacylglycerol O-acyltransferase

Proteins
Glycerol-3-phosphate dehydrogenase [NAD(+)], cytoplasmic (Gpd1, Q5I0F4)

Metabolites
Clupanodonoyl-CoA; Coenzyme A; DG(16:1(9Z)/22:5(7Z,10Z,13Z,16Z,19Z)/0:0); Dihydroxyacetone phosphate; Glycerol 3-phosphate; Hydrogen Ion; LysoPA(16:1(9Z)/0:0); NAD; NADH; PA(16:1(9Z)/22:5(7Z,10Z,13Z,16Z,19Z)); Palmitoleyl-CoA; Phosphate; TG(16:1(9Z)/22:5(7Z,10Z,13Z,16Z,19Z)/16:1(9Z)); Water